Thiamine metabolism in Clostridioides difficile CF5
Subsystem of 699036.5 (emmamglass/PATHGENN), a genome-scale metabolic model of Clostridioides difficile CF5. It holds 9 reactions and 16 genes.
The model file names no subsystems; reactions are grouped by the subsystem or pathway that their identifiers have in BiGG, VMH, KEGG or MetaCyc, so a group may be only a fragment of its pathway.
Identifiers like cdf:CD630_15990 are KEGG genes, often of other species, which seem to stand in for this genome's matching genes.

- Toxopyrimidine + ATP ⇌ ADP + H+ + 4-Amino-5-phosphomethyl-2-methylpyrimidine in the cytosol. Hydroxymethylpyrimidine Kinase (Phosphorylating) (EC 2.7.1.49), encoded by cdf:CD630_15990.
- 4-Amino-5-phosphomethyl-2-methylpyrimidine + ATP ⇌ 4-Amino-2-methyl-5-diphosphomethylpyrimidine + ADP in the cytosol. Hydroxymethylpyrimidine Phosphokinase (EC 2.7.4.7), encoded by cdf:CD630_15990.
- 4-Methyl-5--2-phosphoethyl-thiazole + H+ + 4-Amino-2-methyl-5-diphosphomethylpyrimidine ⇌ PPi + Thiamine phosphate in the cytosol. Tmp-Ppase (EC 2.5.1.3), encoded by cdf:CD630_16010 or cdf:CD630_17060 or pbj:VN24_01925.
- Thiamine phosphate + H2O → Thiamin + Phosphate + H+ in the cytosol. Rxnqt-4191.D (EC 3.1.3.-, 3.1.3.100, 3.1.3.2), encoded by emt:CPZ25_010095 or cdf:CD630_25760 or llm:llmg_1854 or pdc:CDIF630_03668 or psuu:Psuf_007680.
- ATP + Thiamin ⇌ AMP + TPP + H+ in the cytosol. Thiamine Pyrophosphokinase (EC 2.7.6.2), encoded by cdf:CD630_25740 or jpo:G7058_02120.
- TPP + H2O ⇌ Phosphate + H+ + Thiamine phosphate in the cytosol. Thiamin Diphosphate Phosphohydrolase (EC 3.6.1.15), encoded by emt:CPZ25_010095 or cdf:CD630_25760 or pdc:CDIF630_03668 or psuu:Psuf_007680.
- (2R,5Z)-4-methyl-5-[2-(phosphonatooxy)ethylidene]-2,5-dihydro-1,3-thiazole-2-carboxylate → 2-(2-Carboxy-4-methylthiazol-5-yl)ethyl phosphate in the cytosol. 2-(2-carboxy-4-methylthiazol-5-yl)ethyl phosphate isomerase (EC 5.3.99.10), encoded by bthi:BTK_04255.
- 4-Methyl-5--2-hydroxyethyl-thiazole + ATP ⇌ ADP + H+ + 4-Methyl-5--2-phosphoethyl-thiazole in the cytosol. Hydroxyethylthiazole Kinase (EC 2.7.1.50), encoded by bmet:BMMGA3_07545 or beo:BEH_07000 or cdf:CD630_16000.
- Pyruvate + H+ + Glyceraldehyde3-phosphate → CO2 + 1-deoxy-D-xylulose5-phosphate in the cytosol. 1-Deoxy-D-Xylulose-5-Phosphate Synthase (EC 2.2.1.7), encoded by cdf:CD630_12070.